S-(6-hydroxy-4-methylhexan-4-yl)-L-cysteinylglycine degradation in an organism or community that the file does not name
Subsystem of Oscillatoria-nigro-viridis (paromita98/RECONSTRUCTION-OF-GENOME-SCALE-METABOLIC-MODEL), a genome-scale metabolic model of an organism or community that the file does not name. It holds 7 reactions and 2 genes.

1. L-Cysteine hydrogen-sulfide-lyase (deaminating; pyruvate-forming), EC 4.4.1.1, 4.4.1.28
   H2O + L-Cysteine -> H+ + NH3 + Pyruvate + H2S  (cytosol)
   Genes: NC_019729_1_3553033_3553962 or NC_019729_1_5587316_5586384
   KEGG R00782; MetaNetX MNXR96994

2. L-Cystine L-Cysteine-lyase (deaminating), EC 4.4.1.13, 4.4.1.6, 4.4.1.8
   H2O + L-Cystine <-> NH3 + Pyruvate + Thiocysteine  (cytosol)
   KEGG R02408; MetaNetX MNXR96943

3. Cystathionine L-homocysteine-lyase (deaminating), EC 4.4.1.13, 4.4.1.6, 4.4.1.8
   H2O + Cystathionine -> NH3 + Pyruvate + Homocysteine  (cytosol)

4. Selenocystathionine L-homocysteine-lyase (deaminating), EC 4.4.1.13, 4.4.1.6, 4.4.1.8
   H2O + Selenocystathionine -> NH3 + Pyruvate + Selenohomocysteine  (cytosol)
   KEGG R04941; MetaNetX MNXR104316

5. S-Alkyl-L-cysteine alkylthiol-lyase (deaminating), EC 4.4.1.13, 4.4.1.6, 4.4.1.8
   H2O + H+ + S-Alkyl-L-cysteine -> NH3 + Pyruvate + Alkyl thiol  (cytosol)
   KEGG R02953; MetaNetX MNXR107849

6. RS-CH2-CH(NH3+)COO- thiol-lyase (deaminating), EC 4.4.1.13, 4.4.1.6, 4.4.1.8
   H2O + H+ + S-Aryl-L-cysteine -> NH3 + Pyruvate + RSH  (cytosol)
   KEGG R03528; MetaNetX MNXR108231

7. L-cystathionine L-homocysteine-lyase (deaminating; pyruvate-forming), EC 4.4.1.13, 4.4.1.6, 4.4.1.8
   H2O + (2R)-2-azaniumyl-4-{[(2R)-2-azaniumyl-2-carboxylatoethyl]sulfanyl}butanoate -> NH3 + Pyruvate + Homocysteine  (cytosol)

Genes: NC_019729_1_3553033_3553962, NC_019729_1_5587316_5586384